Glycine, serine and threonine metabolism in an organism or community that the file does not name
Subsystem of CL_bin_8_pep (JianfengLiu1/Biohydrogen_GEMs_iMeta), a genome-scale metabolic model of an organism or community that the file does not name. It holds 3 reactions and 6 genes.
The model file names no subsystems; reactions are grouped by the subsystem or pathway that their identifiers have in BiGG, VMH, KEGG or MetaCyc, so a group may be only a fragment of its pathway.

reaction | equation | compartment | EC | gene rule | PMID
GCCa: Glycine-cleavage complex | Glycine + H+ + Lipoylprotein S2X => S Aminomethyldihydrolipoylprotein CH6NS2X + CO2 | cytosol | 1.4.4.2 | (CL_bin_8_GM001121 and CL_bin_8_GM001122) or (CL_bin_8_GM001119 and CL_bin_8_GM001121 and CL_bin_8_GM001122) or (CL_bin_8_GM001119 and CL_bin_8_GM001121 and CL_bin_8_GM001122 and CL_bin_8_GM001123) | -
OBDHc: 2-Oxobutanoate dehydrogenase, cytosolic | 2-Oxobutanoate + Coenzyme A + Nicotinamide adenine dinucleotide => CO2 + Nicotinamide adenine dinucleotide - reduced + Propanoyl-CoA | cytosol | - | CL_bin_8_GM001119 | -
SERR: Serine racemase | L-Serine <=> D-Serine | cytosol | 5.1.1.10, 5.1.1.18 | CL_bin_8_GM000150 or CL_bin_8_GM001036 | -